AGORA2 Enterococcus faecium E1623: Glycerophospholipid metabolism
Organism: Enterococcus faecium E1623
112 reactions and 20 genes.

reaction | equation | compartment | EC | gene rule | PMID
AIHPDCOATA: 14-methyl-hexa-decanoyl-ACP[acyl-carrier-protein] transferase | 14-methyl-hexa-decanoyl-ACP + Coenzyme A <-> acyl carrier protein + fa12coa,Anteiso-C17:0 CoA Anteisoheptadecanoyl-CoA | cytosol | 2.3.1.180 | OIO_RS11905 or OIO_RS16375 | -
2MBCOATA: 2-methylbutanoyl-CoA[acyl-carrier-protein] transferase | 2-methylbutanoyl-CoA(4-) + acyl carrier protein <-> 2-methylbutanoyl-ACP,2-methylbutyryl-ACP + Coenzyme A | cytosol | 2.3.1.180 | OIO_RS11905 or OIO_RS16375 | -
AIPDCOATA: 12-methyl-tetra-decanoyl-ACP[acyl-carrier-protein] transferase | 12-methyl-tetra-decanoyl-ACP + Coenzyme A <-> acyl carrier protein + fa4coa,Anteiso-C15:0 CoA Anteisopentadecanoyl-CoA | cytosol | 2.3.1.180 | OIO_RS16375 or OIO_RS11905 | -
IBCOATA: 2-methylpropionyl-CoA[acyl-carrier-protein] transferase | acyl carrier protein + isobutyryl-CoA(4-) <-> 2-methylpropionyl-ACP,isobutyryl-ACP + Coenzyme A | cytosol | 2.3.1.180 | OIO_RS11905 or OIO_RS16375 | -
IHDCOATA: 14-methyl-pentadecanoyl-ACP[acyl-carrier-protein] transferase | 14-methyl-pentadecanoyl-ACP + Coenzyme A <-> acyl carrier protein + fa6coa,Iso-C16:0 CoA Isohexadecanoyl-CoA | cytosol | 2.3.1.180 | OIO_RS16375 or OIO_RS11905 | -
IHPDCOATA: 15-methyl-hexa-decanoyl-ACP[acyl-carrier-protein] transferase | 15-methyl-hexa-decanoyl-ACP + Coenzyme A <-> acyl carrier protein + fa11coa, Iso-C17:0 CoA Isoheptadecanoyl-CoA | cytosol | 2.3.1.180 | OIO_RS11905 or OIO_RS16375 | -
IPDCOATA: 13-methyl-tetra-decanoyl-ACP[acyl-carrier-protein] transferase | 13-methyl-tetra-decanoyl-ACP + Coenzyme A <-> acyl carrier protein + fa3coa,Iso-C15:0 CoA Isopentadecanoyl-CoA | cytosol | 2.3.1.180 | OIO_RS11905 or OIO_RS16375 | -
ITDCOATA: 12-methyl-tridecanoyl-ACP[acyl-carrier-protein] transferase | 12-methyl-tridecanoyl-ACP + Coenzyme A <-> acyl carrier protein + fa1coa,Iso-C14:0 CoA Isotetradecanoyl-CoA | cytosol | 2.3.1.180 | OIO_RS11905 or OIO_RS16375 | -
IVCOATA: 3-methylbutanoyl-CoA[acyl-carrier-protein] transferase | acyl carrier protein + Isovaleryl-CoA <-> 3-methylbutanoyl-ACP,isovaleryl-ACP + Coenzyme A | cytosol | 2.3.1.180 | OIO_RS11905 or OIO_RS16375 | -
PMTCOATA: hexadecanoyl-ACP[acyl-carrier-protein] transferase | Coenzyme A + Palmitoyl-ACP (n-C16:0ACP) <-> acyl carrier protein + Palmitoyl-CoA (n-C16:0CoA) | cytosol | 2.3.1.180 | OIO_RS11905 or OIO_RS16375 | -
STCOATA: stearyl-ACP[acyl-carrier-protein] transferase | Coenzyme A + Octadecanoyl-ACP (n-C18:0ACP) <-> acyl carrier protein + Stearoyl-CoA (n-C18:0CoA) | cytosol | 2.3.1.180 | OIO_RS11905 or OIO_RS16375 | -
TDCOATA: tetradecanoyl-ACP[acyl-carrier-protein] transferase | Coenzyme A + Myristoyl-ACP (n-C14:0ACP) <-> acyl carrier protein + Tetradecanoyl-CoA (n-C14:0CoA) | cytosol | 2.3.1.180 | OIO_RS11905 or OIO_RS16375 | -
ACOAAGPAT140: myristoyl-1-acylglycerol-3-phosphate O-acyltransferase | 1-tetradecanoyl-sn-glycerol 3-phosphate + Tetradecanoyl-CoA (n-C14:0CoA) -> Coenzyme A + 1,2-ditetradecanoyl-sn-glycerol 3-phosphate | cytosol | 2.3.1.51 | OIO_RS15510 | -
DASYN140: CDP-diacylglycerol synthetase (n-C14:0) | CTP + proton + 1,2-ditetradecanoyl-sn-glycerol 3-phosphate -> CDP-1,2-ditetradecanoylglycerol + Diphosphate | cytosol | 2.7.7.41 | OIO_RS08595 | -
PGSA140: Phosphatidylglycerol synthase (n-C14:0) | CDP-1,2-ditetradecanoylglycerol + Glycerol 3-phosphate -> CMP + proton + Phosphatidylglycerophosphate (ditetradecanoyl, n-C14:0) | cytosol | 2.7.8.5 | OIO_RS17745 or OIO_RS12080 | -
ACOAAGPAT180: stearoyl-1-acylglycerol-3-phosphate O-acyltransferase | 1-octadecanoyl-sn-glycerol 3-phosphate + Stearoyl-CoA (n-C18:0CoA) -> Coenzyme A + 1,2-dioctadecanoyl-sn-glycerol 3-phosphate | cytosol | 2.3.1.51 | OIO_RS15510 | -
DASYN180: CDP-diacylglycerol synthetase (n-C18:0) | CTP + proton + 1,2-dioctadecanoyl-sn-glycerol 3-phosphate -> CDP-1,2-dioctadecanoylglycerol + Diphosphate | cytosol | 2.7.7.41 | OIO_RS08595 | -
PGSA180: Phosphatidylglycerol synthase (n-C18:0) | CDP-1,2-dioctadecanoylglycerol + Glycerol 3-phosphate -> CMP + proton + Phosphatidylglycerophosphate (dioctadecanoyl, n-C18:0) | cytosol | 2.7.8.5 | OIO_RS12080 or OIO_RS17745 | -
PGPP180: phosphatidylglycerol phosphate phosphatase (n-C18:0) | Water + Phosphatidylglycerophosphate (dioctadecanoyl, n-C18:0) -> Phosphatidylglycerol (dioctadecanoyl, n-C18:0) + hydrogenphosphate | cytosol | 3.1.3.27 | - | -
CLPNS180: stearoyl-cardiolipin synthase | 2 Phosphatidylglycerol (dioctadecanoyl, n-C18:0) <-> cardiolipin (tetraoctadecanoyl, n-C18:0) + Glycerol | cytosol | 2.7.8.- | OIO_RS14080 or OIO_RS07235 | -
CLPNS140: myristoyl-cardiolipin synthase | 2 Phosphatidylglycerol (ditetradecanoyl, n-C14:0) <-> cardiolipin (tetratetradecanoyl, n-C14:0) + Glycerol | cytosol | 2.7.8.- | OIO_RS14080 or OIO_RS07235 | -
CLPNS160: palmitoyl-cardiolipin synthase | 2 Phosphatidylglycerol (dihexadecanoyl, n-C16:0) <-> cardiolipin (tetrahexadecanoyl, n-C16:0) + Glycerol | cytosol | 2.7.8.- | OIO_RS07235 or OIO_RS14080 | -
CLPNSAI15: anteisopentadecanoyl-cardiolipin synthase | 2 Phosphatidylglycerol (12-methyl-tetradecanoyl, anteiso-C15) <-> cardiolipin (12-methyl-tetradecanoyl, anteiso-C15) + Glycerol | cytosol | 2.7.8.- | OIO_RS14080 or OIO_RS07235 | -
CLPNSAI17: anteisoheptadecanoyl-cardiolipin synthase | 2 Phosphatidylglycerol (14-methyl-hexadecanoyl, anteiso-C17) <-> cardiolipin (14-methyl-hexadecanoyl, anteiso-C17) + Glycerol | cytosol | 2.7.8.- | OIO_RS07235 or OIO_RS14080 | -
CLPNSI14: isotetradecanoyl-cardiolipin synthase | 2 Phosphatidylglycerol (12-methyltridecanoyl, iso-C14) <-> cardiolipin (12-methyl-tridecanoyl, iso-C14) + Glycerol | cytosol | 2.7.8.- | OIO_RS14080 or OIO_RS07235 | -
CLPNSI15: isopentadecanoyl-cardiolipin synthase | 2 Phosphatidylglycerol (13-methyltetradecanoyl, iso-C15) <-> cardiolipin (13-methyl-tetradecanoyl, iso-C15) + Glycerol | cytosol | 2.7.8.- | OIO_RS14080 or OIO_RS07235 | -
CLPNSI16: isohexadecanoyl-cardiolipin synthase | 2 Phosphatidylglycerol (14-methylpentadecanoyl, iso-C16) <-> cardiolipin (14-methyl-pentadecanoyl, iso-C16) + Glycerol | cytosol | 2.7.8.- | OIO_RS07235 or OIO_RS14080 | -
CLPNSI17: isoheptadecanoyl-cardiolipin synthase | 2 Phosphatidylglycerol (15-methyl-hexadecanoyl, iso-C17) <-> cardiolipin (15-methyl-hexadecanoyl, iso-C17) + Glycerol | cytosol | 2.7.8.- | OIO_RS14080 or OIO_RS07235 | -
GLYCDx: Glycerol dehydrogenase | Glycerol + Nicotinamide adenine dinucleotide -> glycerone + proton + Nicotinamide adenine dinucleotide - reduced | cytosol | 1.1.1.6 | OIO_RS09680 or OIO_RS14750 | -
GLYK: Glycerol Kinase | ATP + Glycerol -> ADP + Glycerol 3-phosphate + proton | cytosol | 2.7.1.30 | OIO_RS12060 | -
G3PAT120: glycerol-3-phosphate acyltransferase (C12:0) | Dodecanoyl-ACP (n-C12:0ACP) + Glycerol 3-phosphate -> 1-acyl-sn-glycerol 3-phosphate(2-) + acyl carrier protein | cytosol | 2.3.1.15 | OIO_RS10980 and OIO_RS13725 | -
AGPAT120: 1-tetradecanoyl-sn-glycerol 3-phosphate O-acyltransferase (n-C12:0) | 1-acyl-sn-glycerol 3-phosphate(2-) + Dodecanoyl-ACP (n-C12:0ACP) -> acyl carrier protein + 1,2-didodecanoyl-sn-glycerol 3-phosphate | cytosol | 2.3.1.51 | OIO_RS15510 | -
DASYN120: CDP-diacylglycerol synthetase (n-C12:0) | CTP + proton + 1,2-didodecanoyl-sn-glycerol 3-phosphate -> CDP-1,2-didodecanoylglycerol + Diphosphate | cytosol | 2.7.7.41 | OIO_RS08595 | -
PGSA120: Phosphatidylglycerol synthase (n-C12:0) | CDP-1,2-didodecanoylglycerol + Glycerol 3-phosphate -> CMP + proton + Phosphatidylglycerophosphate (didodecanoyl, n-C12:0) | cytosol | 2.7.8.5 | OIO_RS12080 or OIO_RS17745 | -
G3PAT140: glycerol-3-phosphate acyltransferase (C14:0) | Glycerol 3-phosphate + Myristoyl-ACP (n-C14:0ACP) -> 1-tetradecanoyl-sn-glycerol 3-phosphate + acyl carrier protein | cytosol | 2.3.1.15 | OIO_RS10980 and OIO_RS13725 | -
AGPAT140: 1-tetradecanoyl-sn-glycerol 3-phosphate O-acyltransferase (n-C14:0) | 1-tetradecanoyl-sn-glycerol 3-phosphate + Myristoyl-ACP (n-C14:0ACP) -> acyl carrier protein + 1,2-ditetradecanoyl-sn-glycerol 3-phosphate | cytosol | 2.3.1.51 | OIO_RS15510 | -
G3PAT141: glycerol-3-phosphate acyltransferase (C14:1) | Glycerol 3-phosphate + cis-tetradec-7-enoyl-[acyl-carrier protein] (n-C14:1) -> 1-tetradec-7-enoyl-sn-glycerol 3-phosphate + acyl carrier protein | cytosol | 2.3.1.15 | OIO_RS13725 and OIO_RS10980 | -
AGPAT141: 1-tetradec-7-enoyl-sn-glycerol 3-phosphate O-acyltransferase (n-C14:1) | 1-tetradec-7-enoyl-sn-glycerol 3-phosphate + cis-tetradec-7-enoyl-[acyl-carrier protein] (n-C14:1) -> acyl carrier protein + 1,2-ditetradec-7-enoyl-sn-glycerol 3-phosphate | cytosol | 2.3.1.51 | OIO_RS15510 | -
DASYN141: CDP-diacylglycerol synthetase (n-C14:1) | CTP + proton + 1,2-ditetradec-7-enoyl-sn-glycerol 3-phosphate -> CDP-1,2-ditetradec-7-enoylglycerol + Diphosphate | cytosol | 2.7.7.41 | OIO_RS08595 | -
PGSA141: Phosphatidylglycerol synthase (n-C14:1) | CDP-1,2-ditetradec-7-enoylglycerol + Glycerol 3-phosphate -> CMP + proton + Phosphatidylglycerophosphate (ditetradec-7-enoyl, n-C14:1) | cytosol | 2.7.8.5 | OIO_RS12080 or OIO_RS17745 | -
G3PAT160: glycerol-3-phosphate acyltransferase (C16:0) | Glycerol 3-phosphate + Palmitoyl-ACP (n-C16:0ACP) -> 1-hexadecanoyl-sn-glycerol 3-phosphate + acyl carrier protein | cytosol | 2.3.1.15 | OIO_RS13725 and OIO_RS10980 | -
ACOAAGPAT160: palmitoyl-1-acylglycerol-3-phosphate O-acyltransferase | 1-hexadecanoyl-sn-glycerol 3-phosphate + Palmitoyl-CoA (n-C16:0CoA) -> Coenzyme A + 1,2-dihexadecanoyl-sn-glycerol 3-phosphate | cytosol | 2.3.1.51 | OIO_RS15510 | -
DASYN160: CDP-diacylglycerol synthetase (n-C16:0) | CTP + proton + 1,2-dihexadecanoyl-sn-glycerol 3-phosphate -> CDP-1,2-dihexadecanoylglycerol + Diphosphate | cytosol | 2.7.7.41 | OIO_RS08595 | -
PGSA160: Phosphatidylglycerol synthase (n-C16:0) | CDP-1,2-dihexadecanoylglycerol + Glycerol 3-phosphate -> CMP + proton + Phosphatidylglycerophosphate (dihexadecanoyl, n-C16:0) | cytosol | 2.7.8.5 | OIO_RS17745 or OIO_RS12080 | -
AGPAT160: 1-hexadecanoyl-sn-glycerol 3-phosphate O-acyltransferase (n-C16:0) | 1-hexadecanoyl-sn-glycerol 3-phosphate + Palmitoyl-ACP (n-C16:0ACP) -> acyl carrier protein + 1,2-dihexadecanoyl-sn-glycerol 3-phosphate | cytosol | 2.3.1.51 | OIO_RS15510 | -
G3PAT161: glycerol-3-phosphate acyltransferase (C16:1) | Glycerol 3-phosphate + cis-hexadec-9-enoyl-[acyl-carrier protein] (n-C16:1) -> 1-hexadec-9-enoyl-sn-glycerol 3-phosphate + acyl carrier protein | cytosol | 2.3.1.15 | OIO_RS10980 and OIO_RS13725 | -
AGPAT161: 1-hexadec-7-enoyl-sn-glycerol 3-phosphate O-acyltransferase (n-C16:1) | 1-hexadec-9-enoyl-sn-glycerol 3-phosphate + cis-hexadec-9-enoyl-[acyl-carrier protein] (n-C16:1) -> acyl carrier protein + 1,2-dihexadec-9-enoyl-sn-glycerol 3-phosphate | cytosol | 2.3.1.51 | OIO_RS15510 | -
DASYN161: CDP-diacylglycerol synthetase (n-C16:1) | CTP + proton + 1,2-dihexadec-9-enoyl-sn-glycerol 3-phosphate -> CDP-1,2-dihexadec-9-enoylglycerol + Diphosphate | cytosol | 2.7.7.41 | OIO_RS08595 | -
PGSA161: Phosphatidylglycerol synthase (n-C16:1) | CDP-1,2-dihexadec-9-enoylglycerol + Glycerol 3-phosphate -> CMP + proton + Phosphatidylglycerophosphate (dihexadec-9-enoyl, n-C16:1) | cytosol | 2.7.8.5 | OIO_RS12080 or OIO_RS17745 | -
G3PAT180: glycerol-3-phosphate acyltransferase (C18:0) | Glycerol 3-phosphate + Octadecanoyl-ACP (n-C18:0ACP) -> 1-octadecanoyl-sn-glycerol 3-phosphate + acyl carrier protein | cytosol | 2.3.1.15 | OIO_RS13725 and OIO_RS10980 | -
AGPAT180: 1-octadecanoyl-sn-glycerol 3-phosphate O-acyltransferase (n-C18:0) | 1-octadecanoyl-sn-glycerol 3-phosphate + Octadecanoyl-ACP (n-C18:0ACP) -> acyl carrier protein + 1,2-dioctadecanoyl-sn-glycerol 3-phosphate | cytosol | 2.3.1.51 | OIO_RS15510 | -
G3PAT181: glycerol-3-phosphate acyltransferase (C18:1) | Glycerol 3-phosphate + cis-octadec-11-enoyl-[acyl-carrier protein] (n-C18:1) -> 1-octadec-11-enoyl-sn-glycerol 3-phosphate + acyl carrier protein | cytosol | 2.3.1.15 | OIO_RS10980 and OIO_RS13725 | -
AGPAT181: 1-octadec-7-enoyl-sn-glycerol 3-phosphate O-acyltransferase (n-C18:1) | 1-octadec-11-enoyl-sn-glycerol 3-phosphate + cis-octadec-11-enoyl-[acyl-carrier protein] (n-C18:1) -> acyl carrier protein + 1,2-dioctadec-11-enoyl-sn-glycerol 3-phosphate | cytosol | 2.3.1.51 | OIO_RS15510 | -
DASYN181: CDP-diacylglycerol synthetase (n-C18:1) | CTP + proton + 1,2-dioctadec-11-enoyl-sn-glycerol 3-phosphate -> CDP-1,2-dioctadec-11-enoylglycerol + Diphosphate | cytosol | 2.7.7.41 | OIO_RS08595 | -
PGSA181: Phosphatidylglycerol synthase (n-C18:1) | CDP-1,2-dioctadec-11-enoylglycerol + Glycerol 3-phosphate -> CMP + proton + Phosphatidylglycerophosphate (dioctadec-11-enoyl, n-C18:1) | cytosol | 2.7.8.5 | OIO_RS12080 or OIO_RS17745 | -
G3PATAI15: anteisopentadecanoyl-glycerol-3-phosphate O-acyltransferase | fa4coa,Anteiso-C15:0 CoA Anteisopentadecanoyl-CoA + Glycerol 3-phosphate + proton -> 1-anteisopentadecanoyl-sn-glycerol 3-phosphate (12-methyl-tetradecanoyl, anteiso-C15) + Coenzyme A | cytosol | 2.3.1.15 | OIO_RS13725 and OIO_RS10980 | -
ACOAAGPATAI15: anteisopentadecanoyl-1-acylglycerol-3-phosphate O-acyltransferase | 1-anteisopentadecanoyl-sn-glycerol 3-phosphate (12-methyl-tetradecanoyl, anteiso-C15) + fa4coa,Anteiso-C15:0 CoA Anteisopentadecanoyl-CoA -> Coenzyme A + proton + 1,2-dianteisopentadecanoyl-sn-glycerol 3-phosphate (12-methyl-tetradecanoyl, anteiso-C15) | cytosol | 2.3.1.51 | OIO_RS15510 | -
DASYNAI15: anteisopentadecanoyl-phosphatidate cytidylyltransferase | CTP + proton + 1,2-dianteisopentadecanoyl-sn-glycerol 3-phosphate (12-methyl-tetradecanoyl, anteiso-C15) -> CDP-1,2-dianteisopentadecanoylglycerol (12-methyl-tetradecanoyl, anteiso-C15) + Diphosphate | cytosol | 2.7.7.41 | OIO_RS08595 | -
PGSAAI15: anteisopentadecanoyl-CDPdiacylglycerolsn-glycerol-3-phosphate 3-phosphatidyltransferase | CDP-1,2-dianteisopentadecanoylglycerol (12-methyl-tetradecanoyl, anteiso-C15) + Glycerol 3-phosphate -> CMP + proton + Phosphatidylglycerophosphate (12-methyl-tetradecanoyl, anteiso-C15) | cytosol | 2.7.8.5 | OIO_RS12080 or OIO_RS17745 | -
G3PATAI17: anteisoheptadecanoyl-glycerol-3-phosphate O-acyltransferase | fa12coa,Anteiso-C17:0 CoA Anteisoheptadecanoyl-CoA + Glycerol 3-phosphate -> 1-anteisoheptadecanoyl-sn-glycerol 3-phosphate (14-methyl-hexadecanoyl, anteiso-C17) + Coenzyme A | cytosol | 2.3.1.15 | OIO_RS13725 and OIO_RS10980 | -
ACOAAGPATAI17: anteisoheptadecanoyl-1-acylglycerol-3-phosphate O-acyltransferase | 1-anteisoheptadecanoyl-sn-glycerol 3-phosphate (14-methyl-hexadecanoyl, anteiso-C17) + fa12coa,Anteiso-C17:0 CoA Anteisoheptadecanoyl-CoA -> Coenzyme A + 1,2-dianteisoheptadecanoyl-sn-glycerol 3-phosphate (14-methyl-hexadecanoyl, anteiso-C17) | cytosol | 2.3.1.51 | OIO_RS15510 | -
DASYNAI17: anteisoheptadecanoyl-phosphatidate cytidylyltransferase | CTP + proton + 1,2-dianteisoheptadecanoyl-sn-glycerol 3-phosphate (14-methyl-hexadecanoyl, anteiso-C17) -> CDP-1,2-dianteisoheptadecanoylglycerol (14-methyl-hexadecanoyl, anteiso-C17) + Diphosphate | cytosol | 2.7.7.41 | OIO_RS08595 | -
PGSAAI17: anteisoheptadecanoyl-CDPdiacylglycerolsn-glycerol-3-phosphate 3-phosphatidyltransferase | CDP-1,2-dianteisoheptadecanoylglycerol (14-methyl-hexadecanoyl, anteiso-C17) + Glycerol 3-phosphate -> CMP + proton + Phosphatidylglycerophosphate (14-methyl-hexadecanoyl, anteiso-C17) | cytosol | 2.7.8.5 | OIO_RS17745 or OIO_RS12080 | -
PGPPAI17: anteisoheptadecanoyl-Phosphatidylglycerophosphate phosphohydrolase | Water + Phosphatidylglycerophosphate (14-methyl-hexadecanoyl, anteiso-C17) -> Phosphatidylglycerol (14-methyl-hexadecanoyl, anteiso-C17) + hydrogenphosphate | cytosol | 3.1.3.27 | - | -
PSSAAI17: anteisoheptadecanoyl-CDPdiacylglycerol-serine O-phosphatidyltransferase | CDP-1,2-dianteisoheptadecanoylglycerol (14-methyl-hexadecanoyl, anteiso-C17) + L-serine -> CMP + proton + Phosphatidylserine (14-methyl-hexadecanoyl, anteiso-C17) | cytosol | 2.7.8.8 | - | -
PSDAI17: anteisoheptadecanoyl-phosphatidylserine decarboxylase | proton + Phosphatidylserine (14-methyl-hexadecanoyl, anteiso-C17) -> Carbon dioxide + Phosphatidylethanolamine (14-methyl-hexadecanoyl, anteiso-C17) | cytosol | 4.1.1.65 | - | -
PAAI17P: anteisoheptadecanoyl-phosphatidic acid phosphatase | Water + 1,2-dianteisoheptadecanoyl-sn-glycerol 3-phosphate (14-methyl-hexadecanoyl, anteiso-C17) -> 1,2-Dianteisoheptadecanoyl-sn-glycerol + hydrogenphosphate | cytosol | 3.1.3.4 | - | -
AIHDUDPMG: anteisoheptadecanoyl-UDP-glucosyltransferase (monoglucosyl) | 1,2-Dianteisoheptadecanoyl-sn-glycerol + UDPglucose <-> proton + Monoglucosyl-1,2 dianteisoheptadecanoylglycerol + UDP | cytosol | - | - | -
AIHDUPDG: anteisoheptadecanoyl-UDP-glucosyltransferase (diglucosyl) | Monoglucosyl-1,2 dianteisoheptadecanoylglycerol + UDPglucose <-> Diglucosyl-1,2 dianteisoheptadecanoylglycerol + proton + UDP | cytosol | - | - | -
IAHDGK: anteisoheptadecanoyl-Diacylglycerol kinase | 1,2-Dianteisoheptadecanoyl-sn-glycerol + ATP -> ADP + proton + 1,2-dianteisoheptadecanoyl-sn-glycerol 3-phosphate (14-methyl-hexadecanoyl, anteiso-C17) | cytosol | 2.7.1.107 | OIO_RS07455 | -
G3PATI14: isotetradecanoyl-glycerol-3-phosphate O-acyltransferase | Glycerol 3-phosphate + proton + fa1coa,Iso-C14:0 CoA Isotetradecanoyl-CoA -> 1-isotetradecanoyl-sn-glycerol 3-phosphate (12-methyl-tridecanoyl, iso-C14) + Coenzyme A | cytosol | 2.3.1.15 | OIO_RS10980 and OIO_RS13725 | -
ACOAAGPATI14: isotetradecanoyl-1-acylglycerol-3-phosphate O-acyltransferase | 1-isotetradecanoyl-sn-glycerol 3-phosphate (12-methyl-tridecanoyl, iso-C14) + fa1coa,Iso-C14:0 CoA Isotetradecanoyl-CoA -> Coenzyme A + proton + 1,2-diisotetradecanoyl-sn-glycerol 3-phosphate (12-methyl-tridecanoyl, iso-C14) | cytosol | 2.3.1.51 | OIO_RS15510 | -
DASYNI14: isotetradecanoyl-phosphatidate cytidylyltransferase | CTP + proton + 1,2-diisotetradecanoyl-sn-glycerol 3-phosphate (12-methyl-tridecanoyl, iso-C14) -> CDP-1,2-diisotetradecanoylglycerol (12-methyl-tridecanoyl, iso-C14) + Diphosphate | cytosol | 2.7.7.41 | OIO_RS08595 | -
PGSAI14: isotetradecanoyl-CDPdiacylglycerolsn-glycerol-3-phosphate 3-phosphatidyltransferase | CDP-1,2-diisotetradecanoylglycerol (12-methyl-tridecanoyl, iso-C14) + Glycerol 3-phosphate -> CMP + proton + Phosphatidylglycerophosphate (12-methyltridecanoyl, iso-C14) | cytosol | 2.7.8.5 | OIO_RS17745 or OIO_RS12080 | -
G3PATI15: isopentadecanoyl-glycerol-3-phosphate O-acyltransferase | Glycerol 3-phosphate + proton + fa3coa,Iso-C15:0 CoA Isopentadecanoyl-CoA -> 1-isopentadecanoyl-sn-glycerol 3-phosphate (13-methyl-tetradecanoyl, iso-C15) + Coenzyme A | cytosol | 2.3.1.15 | OIO_RS10980 and OIO_RS13725 | -
ACOAAGPATI15: isopentadecanoyl-1-acylglycerol-3-phosphate O-acyltransferase | 1-isopentadecanoyl-sn-glycerol 3-phosphate (13-methyl-tetradecanoyl, iso-C15) + fa3coa,Iso-C15:0 CoA Isopentadecanoyl-CoA -> Coenzyme A + proton + 1,2-diisopentadecanoyl-sn-glycerol 3-phosphate (13-methyl-tetradecanoyl, iso-C15) | cytosol | 2.3.1.51 | OIO_RS15510 | -
DASYNI15: isopentadecanoyl-phosphatidate cytidylyltransferase | CTP + proton + 1,2-diisopentadecanoyl-sn-glycerol 3-phosphate (13-methyl-tetradecanoyl, iso-C15) -> CDP-1,2-diisopentadecanoylglycerol (13-methyl-tetradecanoyl, iso-C15) + Diphosphate | cytosol | 2.7.7.41 | OIO_RS08595 | -
PGSAI15: isopentadecanoyl-CDPdiacylglycerolsn-glycerol-3-phosphate 3-phosphatidyltransferase | CDP-1,2-diisopentadecanoylglycerol (13-methyl-tetradecanoyl, iso-C15) + Glycerol 3-phosphate -> CMP + proton + Phosphatidylglycerophosphate (13-methyltetradecanoyl, iso-C15) | cytosol | 2.7.8.5 | OIO_RS12080 or OIO_RS17745 | -
G3PATI16: isohexadecanoyl-glycerol-3-phosphate O-acyltransferase | Glycerol 3-phosphate + proton + fa6coa,Iso-C16:0 CoA Isohexadecanoyl-CoA -> 1-isohexadecanoyl-sn-glycerol 3-phosphate (14-methyl-pentadecanoyl, iso-C16) + Coenzyme A | cytosol | 2.3.1.15 | OIO_RS13725 and OIO_RS10980 | -
ACOAAGPATI16: isohexadecanoyl-1-acylglycerol-3-phosphate O-acyltransferase | 1-isohexadecanoyl-sn-glycerol 3-phosphate (14-methyl-pentadecanoyl, iso-C16) + fa6coa,Iso-C16:0 CoA Isohexadecanoyl-CoA -> Coenzyme A + proton + 1,2-diisohexadecanoyl-sn-glycerol 3-phosphate (14-methyl-pentadecanoyl, iso-C16) | cytosol | 2.3.1.51 | OIO_RS15510 | -
DASYNI16: isohexadecanoyl-phosphatidate cytidylyltransferase | CTP + proton + 1,2-diisohexadecanoyl-sn-glycerol 3-phosphate (14-methyl-pentadecanoyl, iso-C16) -> CDP-1,2-diisohexadecanoylglycerol (14-methyl-pentadecanoyl, iso-C16) + Diphosphate | cytosol | 2.7.7.41 | OIO_RS08595 | -
PGSAI16: isohexadecanoyl-CDPdiacylglycerolsn-glycerol-3-phosphate 3-phosphatidyltransferase | CDP-1,2-diisohexadecanoylglycerol (14-methyl-pentadecanoyl, iso-C16) + Glycerol 3-phosphate -> CMP + proton + Phosphatidylglycerophosphate (14-methylpentadecanoyl, iso-C16) | cytosol | 2.7.8.5 | OIO_RS17745 or OIO_RS12080 | -
G3PATI17: isoheptadecanoyl-glycerol-3-phosphate O-acyltransferase | Glycerol 3-phosphate + fa11coa, Iso-C17:0 CoA Isoheptadecanoyl-CoA -> 1-isoheptadecanoyl-sn-glycerol 3-phosphate (15-methyl-hexadecanoyl, iso-C17) + Coenzyme A | cytosol | 2.3.1.15 | OIO_RS13725 and OIO_RS10980 | -
ACOAAGPATI17: isoheptadecanoyl-1-acylglycerol-3-phosphate O-acyltransferase | 1-isoheptadecanoyl-sn-glycerol 3-phosphate (15-methyl-hexadecanoyl, iso-C17) + fa11coa, Iso-C17:0 CoA Isoheptadecanoyl-CoA -> Coenzyme A + 1,2-diisoheptadecanoyl-sn-glycerol 3-phosphate (15-methyl-hexadecanoyl, iso-C17) | cytosol | 2.3.1.51 | OIO_RS15510 | -
DASYNI17: isoheptadecanoyl-phosphatidate cytidylyltransferase | CTP + proton + 1,2-diisoheptadecanoyl-sn-glycerol 3-phosphate (15-methyl-hexadecanoyl, iso-C17) -> CDP-1,2-diisoheptadecanoylglycerol (15-methyl-hexadecanoyl, iso-C17) + Diphosphate | cytosol | 2.7.7.41 | OIO_RS08595 | -
PGSAI17: isoheptadecanoyl-CDPdiacylglycerolsn-glycerol-3-phosphate 3-phosphatidyltransferase | CDP-1,2-diisoheptadecanoylglycerol (15-methyl-hexadecanoyl, iso-C17) + Glycerol 3-phosphate -> CMP + proton + Phosphatidylglycerophosphate (15-methyl-hexadecanoyl, iso-C17) | cytosol | 2.7.8.5 | OIO_RS17745 or OIO_RS12080 | -
PGPPI17: isoheptadecanoyl-Phosphatidylglycerophosphate phosphohydrolase | Water + Phosphatidylglycerophosphate (15-methyl-hexadecanoyl, iso-C17) -> Phosphatidylglycerol (15-methyl-hexadecanoyl, iso-C17) + hydrogenphosphate | cytosol | 3.1.3.27 | - | -
PSSAI17: isoheptadecanoyl-CDPdiacylglycerol-serine O-phosphatidyltransferase | CDP-1,2-diisoheptadecanoylglycerol (15-methyl-hexadecanoyl, iso-C17) + L-serine -> CMP + proton + Phosphatidylserine (15-methyl-hexadecanoyl, iso-C17) | cytosol | 2.7.8.8 | - | -
PSDI17: isoheptadecanoyl-phosphatidylserine decarboxylase | proton + Phosphatidylserine (15-methyl-hexadecanoyl, iso-C17) -> Carbon dioxide + Phosphatidylethanolamine (15-methyl-hexadecanoyl, iso-C17) | cytosol | 4.1.1.65 | - | -
PAI17P: isoheptadecanoyl-phosphatidic acid phosphatase | Water + 1,2-diisoheptadecanoyl-sn-glycerol 3-phosphate (15-methyl-hexadecanoyl, iso-C17) -> 1,2-Diisoheptadecanoyl-sn-glycerol + hydrogenphosphate | cytosol | 3.1.3.4 | - | -
IHDGK: isoheptadecanoyl-Diacylglycerol kinase | 1,2-Diisoheptadecanoyl-sn-glycerol + ATP -> ADP + proton + 1,2-diisoheptadecanoyl-sn-glycerol 3-phosphate (15-methyl-hexadecanoyl, iso-C17) | cytosol | 2.7.1.107 | OIO_RS07455 | -
G3PCT: glycerol-3-phosphate cytidylyltransferase | CTP + Glycerol 3-phosphate + proton -> CDPglycerol + Diphosphate | cytosol | 2.7.7.39 | - | -
G3PD1: Glycerol-3-Phosphate Dehydrogenase (NAD) | Glycerol 3-phosphate + Nicotinamide adenine dinucleotide <-> Dihydroxyacetone phosphate + proton + Nicotinamide adenine dinucleotide - reduced | cytosol | 1.1.1.94 | OIO_RS14600 or OIO_RS07305 | -
G3PD2: glycerol-3-phosphate dehydrogenase (NADP) | Glycerol 3-phosphate + Nicotinamide adenine dinucleotide phosphate -> Dihydroxyacetone phosphate + proton + Nicotinamide adenine dinucleotide phosphate - reduced | cytosol | 1.1.1.94 | OIO_RS07305 or OIO_RS14600 | -
G3PO: glycerol 3 phosphate oxidase | Glycerol 3-phosphate + O2 -> Dihydroxyacetone phosphate + Hydrogen peroxide | cytosol | 1.1.3.21 | OIO_RS12065 | -
PSSA180: Phosphatidylserine syntase (n-C18:0) | CDP-1,2-dioctadecanoylglycerol + L-serine -> CMP + proton + phosphatidylserine (dioctadecanoyl, n-C18:0) | cytosol | 2.7.8.8 | - | -
PSD180: Phosphatidylserine decarboxylase (n-C18:0) | proton + phosphatidylserine (dioctadecanoyl, n-C18:0) -> Carbon dioxide + phosphatidylethanolamine (dioctadecanoyl, n-C18:0) | cytosol | 4.1.1.65 | - | -
APAT: apolipoprotein N acyl transferase | Acetyl-CoA + Water + 2,3,4,5-Tetrahydrodipicolinate <-> N Acetyl L 2 amino 6 oxopimelate + Coenzyme A | cytosol | 2.3.1.- | 1138906.3.2612.peg | -
DAGK120: diacylglycerol kinase (n-C12:0) | 1,2-Diacyl-sn-glycerol (didodecanoyl, n-C12:0) + ATP -> ADP + proton + 1,2-didodecanoyl-sn-glycerol 3-phosphate | cytosol | 2.7.1.107 | OIO_RS07455 | -
DAGK140: diacylglycerol kinase (n-C14:0) | 1,2-Diacyl-sn-glycerol (ditetradecanoyl, n-C14:0) + ATP -> ADP + proton + 1,2-ditetradecanoyl-sn-glycerol 3-phosphate | cytosol | 2.7.1.107 | OIO_RS07455 | -
DAGK141: diacylglycerol kinase (n-C14:1) | 1,2-Diacyl-sn-glycerol (ditetradec-7-enoyl, n-C14:1) + ATP -> ADP + proton + 1,2-ditetradec-7-enoyl-sn-glycerol 3-phosphate | cytosol | 2.7.1.107 | OIO_RS07455 | -
DAGK160: diacylglycerol kinase (n-C16:0) | 1,2-Diacyl-sn-glycerol (dihexadecanoyl, n-C16:0) + ATP -> ADP + proton + 1,2-dihexadecanoyl-sn-glycerol 3-phosphate | cytosol | 2.7.1.107 | OIO_RS07455 | -
DAGK161: diacylglycerol kinase (n-C16:1) | 1,2-Diacyl-sn-glycerol (dihexadec-9-enoyl, n-C16:1) + ATP -> ADP + proton + 1,2-dihexadec-9-enoyl-sn-glycerol 3-phosphate | cytosol | 2.7.1.107 | OIO_RS07455 | -
DAGK180: diacylglycerol kinase (n-C18:0) | 1,2-Diacyl-sn-glycerol (dioctadecanoyl, n-C18:0) + ATP -> ADP + proton + 1,2-dioctadecanoyl-sn-glycerol 3-phosphate | cytosol | 2.7.1.107 | OIO_RS07455 | -
DAGK181: diacylglycerol kinase (n-C18:1) | 1,2-Diacyl-sn-glycerol (dioctadec-11-enoyl, n-C18:1) + ATP -> ADP + proton + 1,2-dioctadec-11-enoyl-sn-glycerol 3-phosphate | cytosol | 2.7.1.107 | OIO_RS07455 | -
GPDDA1: Glycerophosphodiester Phosphodiesterase (Glycerophosphocholine) | sn-Glycero-3-phosphocholine + Water -> Choline + Glycerol 3-phosphate + proton | cytosol | 3.1.4.2, 3.1.4.46 | OIO_RS17245 or OIO_RS08370 | -
GPDDA2: Glycerophosphodiester phosphodiesterase (Glycerophosphoethanolamine) | sn-Glycero-3-phosphoethanolamine + Water -> Ethanolamine + Glycerol 3-phosphate + proton | cytosol | 3.1.4.46 | OIO_RS17245 or OIO_RS08370 | -
GPDDA4: Glycerophosphodiester phosphodiesterase (Glycerophosphoglycerol) | Glycerophosphoglycerol + Water -> Glycerol 3-phosphate + Glycerol + proton | cytosol | 3.1.4.46 | OIO_RS17245 or OIO_RS08370 | -
IAPDGK: anteisopentadecanoyl-Diacylglycerol kinase | 1,2-Dianteisopentadecanoyl-sn-glycerol + ATP -> ADP + proton + 1,2-dianteisopentadecanoyl-sn-glycerol 3-phosphate (12-methyl-tetradecanoyl, anteiso-C15) | cytosol | 2.7.1.107 | OIO_RS07455 | -
IHXDGK: isohexadecanoyl-Diacylglycerol kinase | 1,2-Diisohexadecanoyl-sn-glycerol + ATP -> ADP + proton + 1,2-diisohexadecanoyl-sn-glycerol 3-phosphate (14-methyl-pentadecanoyl, iso-C16) | cytosol | 2.7.1.107 | OIO_RS07455 | -
IPDGK: isopentadecanoyl-Diacylglycerol kinase | 1,2-Diisopentadecanoyl-sn-glycerol + ATP -> ADP + proton + 1,2-diisopentadecanoyl-sn-glycerol 3-phosphate (13-methyl-tetradecanoyl, iso-C15) | cytosol | 2.7.1.107 | OIO_RS07455 | -
ITDGK: isotetradecanoyl-Diacylglycerol kinase | 1,2-Diisotetradecanoyl-sn-glycerol + ATP -> ADP + proton + 1,2-diisotetradecanoyl-sn-glycerol 3-phosphate (12-methyl-tridecanoyl, iso-C14) | cytosol | 2.7.1.107 | OIO_RS07455 | -

Genes: OIO_RS11905, OIO_RS16375, OIO_RS15510, 1138906.3.2612.peg, OIO_RS14080, OIO_RS07235, OIO_RS07455, OIO_RS08595, OIO_RS10980, OIO_RS13725, OIO_RS14600, OIO_RS07305, OIO_RS12065, OIO_RS09680, OIO_RS14750, OIO_RS12060, OIO_RS17245, OIO_RS08370, OIO_RS12080, OIO_RS17745